A KEGG organism pathway
Organism: Cyanobacterium sp. HL-69 (Prokaryotes > Bacteria > Cyanobacteriota > Cyanobacterium) (part 2 of 6)
Genes are placed on KEGG's reference pathway by orthology. The organism may not use every step.

Reaction sequence 10:
(3) L-Aspartate 4-semialdehyde <=> (2S,4S)-4-Hydroxy-2,3,4,5-tetrahydrodipicolinate. L-Aspartate 4-semialdehyde + Pyruvate <=> (2S,4S)-4-Hydroxy-2,3,4,5-tetrahydrodipicolinate + H2O (R10147, EC 4.3.3.7). Catalysed by 4-hydroxy-tetrahydrodipicolinate synthase: dapA (AA637_01695).
(4) (2S,4S)-4-Hydroxy-2,3,4,5-tetrahydrodipicolinate <=> 2,3,4,5-Tetrahydrodipicolinate. 2,3,4,5-Tetrahydrodipicolinate + NAD+ + H2O <=> (2S,4S)-4-Hydroxy-2,3,4,5-tetrahydrodipicolinate + NADH + H+ (R04198, EC 1.17.1.8). Catalysed by 4-hydroxy-tetrahydrodipicolinate reductase: dapB (AA637_05490). Alternatively: 2,3,4,5-Tetrahydrodipicolinate + NADP+ + H2O <=> (2S,4S)-4-Hydroxy-2,3,4,5-tetrahydrodipicolinate + NADPH + H+ (R04199, EC 1.17.1.8). Catalysed by 4-hydroxy-tetrahydrodipicolinate reductase: dapB.
(5) 2,3,4,5-Tetrahydrodipicolinate <=> LL-2,6-Diaminoheptanedioate. LL-2,6-Diaminoheptanedioate + 2-Oxoglutarate <=> 2,3,4,5-Tetrahydrodipicolinate + L-Glutamate + H2O (R07613, EC 2.6.1.83). Catalysed by LL-diaminopimelate aminotransferase: AA637_07425, dapC (AA637_12215).
(6) LL-2,6-Diaminoheptanedioate <=> meso-2,6-Diaminoheptanedioate (R02735, EC 5.1.1.7). Catalysed by diaminopimelate epimerase: dapF (AA637_14745).
(7) meso-2,6-Diaminoheptanedioate <=> L-Lysine. meso-2,6-Diaminoheptanedioate <=> L-Lysine + CO2 (R00451, EC 4.1.1.20). Catalysed by diaminopimelate decarboxylase: lysA (AA637_02075).

Reaction sequence 11:
(1) ADP <=> dADP. dADP + Thioredoxin disulfide + H2O <=> Thioredoxin + ADP (R02017, EC 1.17.4.1). Catalysed by ribonucleoside-diphosphate reductase alpha chain: nrdE (AA637_03620); ribonucleoside-diphosphate reductase beta chain: nrdF (AA637_13895).
(2) dADP <=> dATP. ATP + dADP <=> ADP + dATP (R01137, EC 2.7.4.6). Catalysed by nucleoside-diphosphate kinase: ndk (AA637_05065).
(3) New starting compound: GDP <=> dGDP. dGDP + Thioredoxin disulfide + H2O <=> GDP + Thioredoxin (R02019, EC 1.17.4.1). Catalysed by ribonucleoside-diphosphate reductase alpha chain: nrdE; ribonucleoside-diphosphate reductase beta chain: nrdF.
(4) dGDP <=> dGTP. ATP + dGDP <=> ADP + dGTP (R01857, EC 2.7.4.6). Catalysed by nucleoside-diphosphate kinase: ndk.
(5) New starting compound: CDP <=> dCDP. dCDP + Thioredoxin disulfide + H2O <=> Thioredoxin + CDP (R02024, EC 1.17.4.1). Catalysed by ribonucleoside-diphosphate reductase alpha chain: nrdE; ribonucleoside-diphosphate reductase beta chain: nrdF.
(6) dCDP <=> dCTP. ATP + dCDP <=> ADP + dCTP (R02326, EC 2.7.4.6). Catalysed by nucleoside-diphosphate kinase: ndk.
(7) New starting compound: UDP <=> dUDP. dUDP + Thioredoxin disulfide + H2O <=> Thioredoxin + UDP (R02018, EC 1.17.4.1). Catalysed by ribonucleoside-diphosphate reductase alpha chain: nrdE; ribonucleoside-diphosphate reductase beta chain: nrdF.
(8) dUDP <=> dUTP. ATP + dUDP <=> ADP + dUTP (R02331, EC 2.7.4.6). Catalysed by nucleoside-diphosphate kinase: ndk.

Reaction sequence 12:
(1) GTP <=> Formamidopyrimidine nucleoside triphosphate. GTP + H2O <=> Formamidopyrimidine nucleoside triphosphate (R00428, EC 3.5.4.16). Catalysed by GTP cyclohydrolase IA: folE2 (AA637_00650), folE1 (AA637_09705).
(2) Formamidopyrimidine nucleoside triphosphate <=> 2,5-Diaminopyrimidine nucleoside triphosphate. Formamidopyrimidine nucleoside triphosphate + H2O <=> 2,5-Diaminopyrimidine nucleoside triphosphate + Formate (R05046, EC 3.5.4.16). Catalysed by GTP cyclohydrolase IA: folE2, folE1.
(3) 2,5-Diaminopyrimidine nucleoside triphosphate <=> 2,5-Diamino-6-(5'-triphosphoryl-3',4'-trihydroxy-2'-oxopentyl)-amino-4-oxopyrimidine (R05048, EC 3.5.4.16). Catalysed by GTP cyclohydrolase IA: folE2, folE1.
(4) 2,5-Diamino-6-(5'-triphosphoryl-3',4'-trihydroxy-2'-oxopentyl)-amino-4-oxopyrimidine <=> 7,8-Dihydroneopterin 3'-triphosphate. 7,8-Dihydroneopterin 3'-triphosphate + H2O <=> 2,5-Diamino-6-(5'-triphosphoryl-3',4'-trihydroxy-2'-oxopentyl)-amino-4-oxopyrimidine (R04639, EC 3.5.4.16). Catalysed by GTP cyclohydrolase IA: folE2, folE1.
(5) 7,8-Dihydroneopterin 3'-triphosphate <=> 6-Carboxy-5,6,7,8-tetrahydropterin. 7,8-Dihydroneopterin 3'-triphosphate + H2O <=> 6-Carboxy-5,6,7,8-tetrahydropterin + Acetaldehyde + Triphosphate (R09959, EC 4.1.2.50). Catalysed by 6-pyruvoyltetrahydropterin/6-carboxytetrahydropterin synthase: queD (AA637_07400).
(6) 6-Carboxy-5,6,7,8-tetrahydropterin <=> 7-Carboxy-7-carbaguanine. 6-Carboxy-5,6,7,8-tetrahydropterin <=> 7-Carboxy-7-carbaguanine + Ammonia (R10002, EC 4.3.99.3). Catalysed by 7-carboxy-7-deazaguanine synthase: queE (AA637_07285).
(7) 7-Carboxy-7-carbaguanine <=> 7-Cyano-7-carbaguanine. 2 ATP + Ammonia + 7-Carboxy-7-carbaguanine <=> 2 AMP + 2 Diphosphate + 7-Cyano-7-carbaguanine (R09978, EC 6.3.4.20). Catalysed by 7-cyano-7-deazaguanine synthase: queC (AA637_09450).
(8) 7-Cyano-7-carbaguanine <=> 7-Aminomethyl-7-carbaguanine. 7-Aminomethyl-7-carbaguanine + 2 NADP+ <=> 7-Cyano-7-carbaguanine + 2 NADPH + 2 H+ (R07605, EC 1.7.1.13). Catalysed by 7-cyano-7-deazaguanine reductase: queF2 (AA637_06605).

Reaction sequence 13:
(1) Oxaloacetate + Acetyl-CoA <=> Citrate. Citrate + CoA <=> Acetyl-CoA + H2O + Oxaloacetate (R00351, EC 2.3.3.1, 2.3.3.5). Catalysed by citrate synthase: gltA (AA637_15235).
(2) Citrate <=> Isocitrate. Citrate <=> cis-Aconitate + H2O (R01325, EC 4.2.1.3). Catalysed by aconitate hydratase 2 / 2-methylisocitrate dehydratase: acnB (AA637_15225). Then: Isocitrate <=> cis-Aconitate + H2O (R01900, EC 4.2.1.3). Catalysed by aconitate hydratase 2 / 2-methylisocitrate dehydratase: acnB. Alternatively: Citrate <=> Isocitrate (R01324, EC 4.2.1.3). Catalysed by aconitate hydratase 2 / 2-methylisocitrate dehydratase: acnB.
(3) Isocitrate <=> 2-Oxoglutarate. Isocitrate + NADP+ <=> Oxalosuccinate + NADPH + H+ (R01899, EC 1.1.1.42). Catalysed by isocitrate dehydrogenase: icd (AA637_00535). Then: Oxalosuccinate <=> 2-Oxoglutarate + CO2 (R00268, EC 1.1.1.42). Catalysed by isocitrate dehydrogenase: icd. Alternatively: Isocitrate + NADP+ <=> 2-Oxoglutarate + CO2 + NADPH + H+ (R00267, EC 1.1.1.42). Catalysed by isocitrate dehydrogenase: icd.

Reaction sequence 14:
(1) D-Fructose 6-phosphate <=> D-Glucosamine 6-phosphate. L-Glutamine + D-Fructose 6-phosphate <=> L-Glutamate + D-Glucosamine 6-phosphate (R00768, EC 2.6.1.16). Catalysed by glutamine---fructose-6-phosphate transaminase (isomerizing): glmS (AA637_02650).
(2) D-Glucosamine 6-phosphate <=> alpha-D-Glucosamine 1-phosphate. alpha-D-Glucosamine 1-phosphate <=> D-Glucosamine 6-phosphate (R02060, EC 5.4.2.10). Catalysed by phosphoglucosamine mutase: glmM (AA637_12530).
(3) alpha-D-Glucosamine 1-phosphate <=> N-Acetyl-alpha-D-glucosamine 1-phosphate. Acetyl-CoA + alpha-D-Glucosamine 1-phosphate <=> CoA + N-Acetyl-alpha-D-glucosamine 1-phosphate (R05332, EC 2.3.1.157). Catalysed by bifunctional UDP-N-acetylglucosamine pyrophosphorylase / glucosamine-1-phosphate N-acetyltransferase: glmU (AA637_01715).
(4) N-Acetyl-alpha-D-glucosamine 1-phosphate <=> UDP-N-acetyl-alpha-D-glucosamine. UTP + N-Acetyl-alpha-D-glucosamine 1-phosphate <=> Diphosphate + UDP-N-acetyl-alpha-D-glucosamine (R00416, EC 2.7.7.23). Catalysed by bifunctional UDP-N-acetylglucosamine pyrophosphorylase / glucosamine-1-phosphate N-acetyltransferase: glmU.
(5) UDP-N-acetyl-alpha-D-glucosamine <=> UDP-N-acetyl-3-(1-carboxyvinyl)-D-glucosamine. Phosphoenolpyruvate + UDP-N-acetyl-alpha-D-glucosamine <=> UDP-N-acetyl-3-(1-carboxyvinyl)-D-glucosamine + Orthophosphate (R00660, EC 2.5.1.7). Catalysed by UDP-N-acetylglucosamine 1-carboxyvinyltransferase: murA (AA637_00680).
(6) UDP-N-acetyl-3-(1-carboxyvinyl)-D-glucosamine <=> UDP-N-acetylmuramate. UDP-N-acetylmuramate + NAD+ <=> UDP-N-acetyl-3-(1-carboxyvinyl)-D-glucosamine + NADH + H+ (R03191, EC 1.3.1.98). Catalysed by UDP-N-acetylmuramate dehydrogenase: murB (AA637_10020). Alternatively: UDP-N-acetylmuramate + NADP+ <=> UDP-N-acetyl-3-(1-carboxyvinyl)-D-glucosamine + NADPH + H+ (R03192, EC 1.3.1.98). Catalysed by UDP-N-acetylmuramate dehydrogenase: murB.

Reaction sequence 15:
(1) Chorismate <=> Anthranilate. Chorismate + Ammonia <=> Anthranilate + Pyruvate + H2O (R00985, EC 4.1.3.27). Catalysed by anthranilate synthase component I: trpE (AA637_03730); anthranilate synthase component II: trpG (AA637_10860). Alternatively: Chorismate + L-Glutamine <=> Anthranilate + Pyruvate + L-Glutamate (R00986, EC 4.1.3.27). Catalysed by anthranilate synthase component I: trpE; anthranilate synthase component II: trpG.
(2) Anthranilate <=> N-(5-Phospho-D-ribosyl)anthranilate. N-(5-Phospho-D-ribosyl)anthranilate + Diphosphate <=> Anthranilate + 5-Phospho-alpha-D-ribose 1-diphosphate (R01073, EC 2.4.2.18). Catalysed by anthranilate phosphoribosyltransferase: trpD (AA637_10355).
(3) N-(5-Phospho-D-ribosyl)anthranilate <=> 1-(2-Carboxyphenylamino)-1-deoxy-D-ribulose 5-phosphate (R03509, EC 5.3.1.24). Catalysed by phosphoribosylanthranilate isomerase: trpF (AA637_07280).
(4) 1-(2-Carboxyphenylamino)-1-deoxy-D-ribulose 5-phosphate <=> Indoleglycerol phosphate. 1-(2-Carboxyphenylamino)-1-deoxy-D-ribulose 5-phosphate <=> Indoleglycerol phosphate + CO2 + H2O (R03508, EC 4.1.1.48). Catalysed by indole-3-glycerol phosphate synthase: trpC (AA637_14180).
(5) Indoleglycerol phosphate <=> L-Tryptophan. L-Serine + Indoleglycerol phosphate <=> L-Tryptophan + D-Glyceraldehyde 3-phosphate + H2O (R02722, EC 4.2.1.20). Catalysed by tryptophan synthase alpha chain: trpA (AA637_06540); tryptophan synthase beta chain: trpB (AA637_02380).

Reaction sequence 16:
(1) L-Aspartate <=> 4-Phospho-L-aspartate. Reaction R00480 (lysC), as in step 1 of reaction sequence 10.
(2) 4-Phospho-L-aspartate <=> L-Aspartate 4-semialdehyde. Reaction R02291 (asd), as in step 2 of reaction sequence 10.
(3) L-Aspartate 4-semialdehyde <=> L-Homoserine. L-Homoserine + NAD+ <=> L-Aspartate 4-semialdehyde + NADH + H+ (R01773, EC 1.1.1.3). Catalysed by homoserine dehydrogenase: metL (AA637_11245). Alternatively: L-Homoserine + NADP+ <=> L-Aspartate 4-semialdehyde + NADPH + H+ (R01775, EC 1.1.1.3). Catalysed by homoserine dehydrogenase: metL.
(4) L-Homoserine <=> O-Phospho-L-homoserine. ATP + L-Homoserine <=> ADP + O-Phospho-L-homoserine (R01771, EC 2.7.1.39). Catalysed by homoserine kinase: thrB1 (AA637_07675).
(5) O-Phospho-L-homoserine <=> L-Threonine. O-Phospho-L-homoserine + H2O <=> L-Threonine + Orthophosphate (R01466, EC 4.2.3.1). Catalysed by threonine synthase: thrC (AA637_02305), thrC-2 (AA637_06640).

Reaction sequence 17:
(1) Ammonia <=> L-Glutamine. ATP + L-Glutamate + Ammonia <=> ADP + Orthophosphate + L-Glutamine (R00253, EC 6.3.1.2). Catalysed by glutamine synthetase: glnN (AA637_06315), glnA (AA637_10160).
(2) L-Glutamine <=> Carbamoyl phosphate. 2 ATP + L-Glutamine + HCO3- + H2O <=> 2 ADP + Orthophosphate + L-Glutamate + Carbamoyl phosphate (R00575, EC 6.3.5.5). Catalysed by carbamoyl-phosphate synthase large subunit: carB (AA637_07800); carbamoyl-phosphate synthase small subunit: carA (AA637_09050).
(3) Carbamoyl phosphate <=> L-Citrulline. Carbamoyl phosphate + L-Ornithine <=> Orthophosphate + L-Citrulline (R01398, EC 2.1.3.3). Catalysed by ornithine carbamoyltransferase: argF (AA637_03195).
(4) L-Citrulline <=> N-(L-Arginino)succinate. ATP + L-Citrulline + L-Aspartate <=> AMP + Diphosphate + N-(L-Arginino)succinate (R01954, EC 6.3.4.5). Catalysed by argininosuccinate synthase: argG (AA637_05915).
(5) N-(L-Arginino)succinate <=> L-Arginine. N-(L-Arginino)succinate <=> Fumarate + L-Arginine (R01086, EC 4.3.2.1). Catalysed by argininosuccinate lyase: argH (AA637_10885).
(6) L-Arginine <=> CO2 + Ammonia. L-Arginine + 2 H2O <=> L-Ornithine + CO2 + 2 Ammonia (R13308, EC 3.5.3.27). Catalysed by arginine dihydrolase / ornithine cyclodeaminase: AA637_06955.

Reaction sequence 18:
(1) IMP <=> Xanthosine 5'-phosphate. IMP + NAD+ + H2O <=> Xanthosine 5'-phosphate + NADH + H+ (R01130, EC 1.1.1.205). Catalysed by IMP dehydrogenase: guaB (AA637_07735).
(2) Xanthosine 5'-phosphate <=> GMP. ATP + Xanthosine 5'-phosphate + Ammonia <=> AMP + Diphosphate + GMP (R01230, EC 6.3.5.2). Catalysed by GMP synthase (glutamine-hydrolysing): guaA (AA637_02770). Alternatively: ATP + Xanthosine 5'-phosphate + L-Glutamine + H2O <=> AMP + Diphosphate + GMP + L-Glutamate (R01231, EC 6.3.5.2). Catalysed by GMP synthase (glutamine-hydrolysing): guaA.
(3) GMP <=> GDP. ATP + GMP <=> ADP + GDP (R00332, EC 2.7.4.8). Catalysed by guanylate kinase: gmk (AA637_04490).
(4) GDP <=> GTP. ATP + GDP <=> ADP + GTP (R00330, EC 2.7.4.6). Catalysed by nucleoside-diphosphate kinase: ndk.

Reaction sequence 19:
(1) UMP <=> UDP. ATP + UMP <=> ADP + UDP (R00158, EC 2.7.4.22). Catalysed by uridylate kinase: pyrH (AA637_13930).
(2) UDP <=> UTP. ATP + UDP <=> ADP + UTP (R00156, EC 2.7.4.6). Catalysed by nucleoside-diphosphate kinase: ndk.
(3) UTP <=> CTP. ATP + UTP + Ammonia <=> ADP + Orthophosphate + CTP (R00571, EC 6.3.4.2). Catalysed by CTP synthase: pyrG (AA637_05315). Alternatively: ATP + UTP + L-Glutamine + H2O <=> ADP + Orthophosphate + CTP + L-Glutamate (R00573, EC 6.3.4.2). Catalysed by CTP synthase: pyrG.
(4) CTP <=> CDP. ATP + CDP <=> ADP + CTP (R00570, EC 2.7.4.6). Catalysed by nucleoside-diphosphate kinase: ndk.

Reaction sequence 20:
(1) L-Aspartate <=> Iminoaspartate. L-Aspartate + Oxygen <=> Iminoaspartate + Hydrogen peroxide (R00481, EC 1.4.3.16). Catalysed by L-aspartate oxidase: nadB (AA637_01010).
(2) Iminoaspartate <=> Quinolinate. Quinolinate + 2 H2O + Orthophosphate <=> Iminoaspartate + Glycerone phosphate (R04292, EC 2.5.1.72). Catalysed by quinolinate synthase: nadA (AA637_15355).
(3) Quinolinate <=> Nicotinate D-ribonucleotide. Nicotinate D-ribonucleotide + Diphosphate + CO2 <=> Quinolinate + 5-Phospho-alpha-D-ribose 1-diphosphate (R03348, EC 2.4.2.19). Catalysed by nicotinate-nucleotide pyrophosphorylase (carboxylating): nadC (AA637_00425).
(4) Nicotinate D-ribonucleotide <=> Deamino-NAD+. ATP + Nicotinate D-ribonucleotide <=> Diphosphate + Deamino-NAD+ (R03005, EC 2.7.7.18). Catalysed by nicotinate-nucleotide adenylyltransferase: nadD (AA637_12820).
(5) Deamino-NAD+ <=> NAD+. ATP + Deamino-NAD+ + L-Glutamine + H2O <=> AMP + Diphosphate + NAD+ + L-Glutamate (R00257, EC 6.3.5.1). Catalysed by NAD+ synthase (glutamine-hydrolysing): nadE (AA637_12850).

Reaction sequence 21:
(1) Pantothenate <=> D-4'-Phosphopantothenate. ATP + Pantothenate <=> ADP + D-4'-Phosphopantothenate (R03018, EC 2.7.1.33). Catalysed by type III pantothenate kinase: coaX (AA637_03690).
(2) D-4'-Phosphopantothenate <=> (R)-4'-Phosphopantothenoyl-L-cysteine. CTP + D-4'-Phosphopantothenate + L-Cysteine <=> CMP + Diphosphate + (R)-4'-Phosphopantothenoyl-L-cysteine (R04231, EC 6.3.2.5). Catalysed by phosphopantothenoylcysteine decarboxylase / phosphopantothenate---cysteine ligase: coaB-coaC (AA637_13095).
(3) (R)-4'-Phosphopantothenoyl-L-cysteine <=> Pantetheine 4'-phosphate. (R)-4'-Phosphopantothenoyl-L-cysteine <=> Pantetheine 4'-phosphate + CO2 (R03269, EC 4.1.1.36). Catalysed by phosphopantothenoylcysteine decarboxylase / phosphopantothenate---cysteine ligase: coaB-coaC.
(4) Pantetheine 4'-phosphate <=> Dephospho-CoA. ATP + Pantetheine 4'-phosphate <=> Diphosphate + Dephospho-CoA (R03035, EC 2.7.7.3). Catalysed by pantetheine-phosphate adenylyltransferase: coaD (AA637_03285).
(5) Dephospho-CoA <=> CoA. ATP + Dephospho-CoA <=> ADP + CoA (R00130, EC 2.7.1.24). Catalysed by dephospho-CoA kinase: coaE (AA637_05085).

Reaction sequence 22:
(1) GTP <=> (8S)-3',8-Cyclo-7,8-dihydroguanosine 5'-triphosphate. GTP + S-Adenosyl-L-methionine + Reduced acceptor <=> (8S)-3',8-Cyclo-7,8-dihydroguanosine 5'-triphosphate + 5'-Deoxyadenosine + L-Methionine + Acceptor (R09394, EC 4.1.99.22). Catalysed by GTP 3',8-cyclase: moaA (AA637_00455).
(2) (8S)-3',8-Cyclo-7,8-dihydroguanosine 5'-triphosphate <=> Precursor Z. (8S)-3',8-Cyclo-7,8-dihydroguanosine 5'-triphosphate + H2O <=> Precursor Z + Diphosphate (R11372, EC 4.6.1.17). Catalysed by cyclic pyranopterin monophosphate synthase: moaC (AA637_01845).
(3) Precursor Z <=> Molybdopterin. Precursor Z + 2 Thiocarboxy-[sulfur-carrier protein] <=> Molybdopterin + 2 Sulfur-carrier protein (R09395, EC 2.8.1.12). Catalysed by molybdopterin synthase catalytic subunit: moaE (AA637_11040).
(4) Molybdopterin <=> Adenylated molybdopterin. ATP + Molybdopterin <=> Diphosphate + Adenylated molybdopterin (R09726, EC 2.7.7.75). Catalysed by molybdopterin adenylyltransferase: moaB (AA637_13675).
(5) Adenylated molybdopterin <=> Molybdoenzyme molybdenum cofactor. Adenylated molybdopterin + Molybdate <=> Molybdoenzyme molybdenum cofactor + AMP + H2O (R09735, EC 2.10.1.1). Catalysed by molybdopterin molybdotransferase: moeA (AA637_11370).

Reaction sequence 23:
(1) Pimeloyl-[acyl-carrier protein] <=> 8-Amino-7-oxononanoate. Pimeloyl-[acyl-carrier protein] + L-Alanine <=> 8-Amino-7-oxononanoate + Acyl-carrier protein + CO2 (R10124, EC 2.3.1.47). Catalysed by 8-amino-7-oxononanoate synthase: bioF (AA637_13510).
(2) New starting compound: Pimeloyl-CoA <=> 8-Amino-7-oxononanoate. Pimeloyl-CoA + L-Alanine <=> 8-Amino-7-oxononanoate + CoA + CO2 (R03210, EC 2.3.1.47). Catalysed by 8-amino-7-oxononanoate synthase: bioF.
(3) 8-Amino-7-oxononanoate <=> 8-Amino-7-(carboxyamino)nonanoate. 8-Amino-7-oxononanoate + Protein lysine + CO2 <=> 8-Amino-7-(carboxyamino)nonanoate + [Protein]-(S)-2-amino-6-oxohexanoate (R12935, EC 2.6.1.121). Catalysed by 8-amino-7-oxononanoate carboxylating dehydrogenase: AA637_13255.
(4) 8-Amino-7-(carboxyamino)nonanoate <=> Dethiobiotin. 8-Amino-7-(carboxyamino)nonanoate + ATP <=> Dethiobiotin + ADP + Orthophosphate (R12934, EC 6.3.3.3). Catalysed by dethiobiotin synthetase: bioD (AA637_08305).
(5) Dethiobiotin <=> Biotin. Dethiobiotin + Sulfur donor + 2 S-Adenosyl-L-methionine + 2 e- + 2 H+ <=> Biotin + 2 L-Methionine + 2 5'-Deoxyadenosine (R01078, EC 2.8.1.6). Catalysed by biotin synthase: bioB (AA637_00675).

Reaction sequence 24:
(1) IMP <=> N6-(1,2-Dicarboxyethyl)-AMP. GTP + IMP + L-Aspartate <=> GDP + Orthophosphate + N6-(1,2-Dicarboxyethyl)-AMP (R01135, EC 6.3.4.4). Catalysed by adenylosuccinate synthase: purA (AA637_13555).
(2) N6-(1,2-Dicarboxyethyl)-AMP <=> AMP. N6-(1,2-Dicarboxyethyl)-AMP <=> Fumarate + AMP (R01083, EC 4.3.2.2). Catalysed by adenylosuccinate lyase: purB.
(3) AMP <=> ADP. ATP + AMP <=> 2 ADP (R00127, EC 2.7.4.3). Catalysed by adenylate kinase: adk (AA637_01310).
(4) ADP <=> ATP. ATP + NDP <=> ADP + Nucleoside triphosphate (R00331, EC 2.7.4.6). Catalysed by nucleoside-diphosphate kinase: ndk.

Reaction sequence 25:
(1) Sulfate <=> Adenylyl sulfate. ATP + Sulfate <=> Diphosphate + Adenylyl sulfate (R00529, EC 2.7.7.4). Catalysed by sulfate adenylyltransferase: sat_cysC (AA637_07375).
(2) Adenylyl sulfate <=> 3'-Phosphoadenylyl sulfate. ATP + Adenylyl sulfate <=> ADP + 3'-Phosphoadenylyl sulfate (R00509, EC 2.7.1.25). Catalysed by adenylylsulfate kinase: cysC (AA637_10980).
(3) 3'-Phosphoadenylyl sulfate <=> Sulfite. Thioredoxin + 3'-Phosphoadenylyl sulfate <=> Thioredoxin disulfide + Sulfite + Adenosine 3',5'-bisphosphate (R02021, EC 1.8.4.8). Catalysed by phosphoadenosine phosphosulfate reductase: cysH (AA637_12240).
(4) Sulfite <=> Hydrogen sulfide. Hydrogen sulfide + 6 Oxidized ferredoxin + 3 H2O <=> Sulfite + 6 Reduced ferredoxin + 6 H+ (R00859, EC 1.8.7.1). Catalysed by sulfite reductase (ferredoxin): sir (AA637_08395).

Reaction sequence 26:
(1) Glycine + Lipoylprotein <=> [Protein]-S8-aminomethyldihydrolipoyllysine + CO2 (R03425, EC 1.4.4.2). Catalysed by glycine cleavage system P protein (glycine dehydrogenase): gcvP (AA637_13345).
(2) [Protein]-S8-aminomethyldihydrolipoyllysine + Tetrahydrofolate <=> Dihydrolipoylprotein + 5,10-Methylenetetrahydrofolate + Ammonia (R04125, EC 2.1.2.10). Catalysed by glycine cleavage system T protein (aminomethyltransferase): gcvT (AA637_10440).
(3) Dihydrolipoylprotein <=> Lipoylprotein. Dihydrolipoylprotein + NAD+ <=> Lipoylprotein + NADH + H+ (R03815, EC 1.8.1.4). Catalysed by dihydrolipoyl dehydrogenase: pdhD (AA637_08720).
(4) From the substrate of step 2: Glycine + Tetrahydrofolate <=> Ammonia + 5,10-Methylenetetrahydrofolate. Glycine + Tetrahydrofolate + NAD+ <=> 5,10-Methylenetetrahydrofolate + Ammonia + CO2 + NADH + H+ (R01221, EC 1.4.1.27). Catalysed by glycine cleavage system P protein (glycine dehydrogenase): gcvP; dihydrolipoyl dehydrogenase: pdhD; glycine cleavage system T protein (aminomethyltransferase): gcvT; glycine cleavage system H protein: gcvH (AA637_05550).

Reaction sequence 27:
(1) 3-Methyl-2-oxobutanoic acid + Acetyl-CoA <=> alpha-Isopropylmalate. alpha-Isopropylmalate + CoA <=> Acetyl-CoA + 3-Methyl-2-oxobutanoic acid + H2O (R01213, EC 2.3.3.13). Catalysed by 2-isopropylmalate synthase: leuA (AA637_00170), AA637_02795.
(2) alpha-Isopropylmalate => (2R,3S)-3-Isopropylmalate. alpha-Isopropylmalate <=> 2-Isopropylmaleate + H2O (R03968, EC 4.2.1.33). Catalysed by 3-isopropylmalate/(R)-2-methylmalate dehydratase large subunit: leuC (AA637_09275); 3-isopropylmalate/(R)-2-methylmalate dehydratase small subunit: leuD (AA637_05485). Then: (2R,3S)-3-Isopropylmalate <=> 2-Isopropylmaleate + H2O (R04001, EC 4.2.1.33). Catalysed by 3-isopropylmalate/(R)-2-methylmalate dehydratase large subunit: leuC; 3-isopropylmalate/(R)-2-methylmalate dehydratase small subunit: leuD.
(3) (2R,3S)-3-Isopropylmalate <=> 4-Methyl-2-oxopentanoate. (2R,3S)-3-Isopropylmalate + NAD+ <=> (2S)-2-Isopropyl-3-oxosuccinate + NADH + H+ (R04426, EC 1.1.1.85). Catalysed by 3-isopropylmalate dehydrogenase: leuB (AA637_13995). Then: 4-Methyl-2-oxopentanoate + CO2 <=> (2S)-2-Isopropyl-3-oxosuccinate (R01652). Non-enzymatic.

Reaction sequence 28 (genes listed for only part of it):
(1) Acetyl-CoA <=> Malonyl-CoA. ATP + Acetyl-CoA + HCO3- <=> ADP + Orthophosphate + Malonyl-CoA (R00742, EC 6.4.1.2). Catalysed by acetyl-CoA carboxylase, biotin carboxylase subunit: accC (AA637_11560); acetyl-CoA carboxylase carboxyl transferase subunit alpha: accA (AA637_00660); acetyl-CoA carboxylase carboxyl transferase subunit beta: accD (AA637_06465); acetyl-CoA carboxylase biotin carboxyl carrier protein: accB (AA637_02875).
(2) Malonyl-CoA <=> Malonyl-[acyl-carrier protein]. Malonyl-CoA + Acyl-carrier protein <=> CoA + Malonyl-[acyl-carrier protein] (R01626, EC 2.3.1.39). Catalysed by [acyl-carrier-protein] S-malonyltransferase: fabD (AA637_06800).
(3) From the substrate of step 1: Acetyl-CoA <=> Acetyl-[acyl-carrier protein]. Reaction R01624. No gene is listed for this step.
(4) Acetyl-[acyl-carrier protein] + Malonyl-[acyl-carrier protein] <=> Acetoacetyl-[acp]. Reaction R04355 (fabF, fabF-2), as in step 1 of reaction sequence 1.
Alternative to steps 3-4: Acetyl-CoA + Malonyl-[acyl-carrier protein] <=> Acetoacetyl-[acp]. Acetyl-CoA + Malonyl-[acyl-carrier protein] <=> Acetoacetyl-[acp] + CoA + CO2 (R10707, EC 2.3.1.180). Catalysed by 3-oxoacyl-[acyl-carrier-protein] synthase III: fabH (AA637_00895).

Reaction sequence 29:
(1) D-Glucose 1-phosphate <=> dTDP-glucose. dTTP + D-Glucose 1-phosphate <=> Diphosphate + dTDP-glucose (R02328, EC 2.7.7.24). Catalysed by glucose-1-phosphate thymidylyltransferase: rfbA-2 (AA637_14970).
(2) dTDP-glucose <=> dTDP-4-oxo-6-deoxy-D-glucose. dTDP-glucose <=> dTDP-4-oxo-6-deoxy-D-glucose + H2O (R06513, EC 4.2.1.46). Catalysed by dTDP-glucose 4,6-dehydratase: rfbB-2 (AA637_14960).
(3) dTDP-4-oxo-6-deoxy-D-glucose <=> dTDP-4-dehydro-beta-L-rhamnose (R06514, EC 5.1.3.13). Catalysed by dTDP-4-dehydrorhamnose 3,5-epimerase/reductase: rfbC-rfbD (AA637_14965).
(4) dTDP-4-dehydro-beta-L-rhamnose <=> dTDP-L-rhamnose. dTDP-L-rhamnose + NADP+ <=> dTDP-4-dehydro-beta-L-rhamnose + NADPH + H+ (R02777, EC 1.1.1.133). Catalysed by dTDP-4-dehydrorhamnose 3,5-epimerase/reductase: rfbC-rfbD.

Reaction sequence 30 (genes listed for only part of it):
(1) D-Glucose 1-phosphate <=> UDP-glucose. UTP + D-Glucose 1-phosphate <=> Diphosphate + UDP-glucose (R00289, EC 2.7.7.9). Catalysed by UTP---glucose-1-phosphate uridylyltransferase: AA637_00935.
(2) UDP-glucose <=> Amylose. Reaction R00292. No gene is listed for this step.
(3) From the substrate of step 1: D-Glucose 1-phosphate <=> ADP-glucose. ATP + D-Glucose 1-phosphate <=> Diphosphate + ADP-glucose (R00948, EC 2.7.7.27). Catalysed by glucose-1-phosphate adenylyltransferase: glgC (AA637_14285).
(4) ADP-glucose <=> Amylose. ADP-glucose + Amylose <=> ADP + Amylose (R02421, EC 2.4.1.21). Catalysed by starch synthase: glgA (AA637_06560), glgA-2 (AA637_09960).
(5) Amylose <=> Starch (R02110, EC 2.4.1.18). Catalysed by 1,4-alpha-glucan branching enzyme: glgB (AA637_08590); 1,4-alpha-glucan branching enzyme: AA637_09170.

Reaction sequence 31:
(1) Octanoyl-[acp] <=> [Lipoyl-carrier protein E2]-N6-octanoyl-L-lysine. Octanoyl-[acp] + Lipoyl-carrier protein E2 <=> [Lipoyl-carrier protein E2]-N6-octanoyl-L-lysine + Acyl-carrier protein (R12427, EC 2.3.1.181). Catalysed by lipoyl(octanoyl) transferase: lipB (AA637_02830).
(2) [Lipoyl-carrier protein E2]-N6-octanoyl-L-lysine <=> Enzyme N6-(dihydrolipoyl)lysine. [Lipoyl-carrier protein E2]-N6-octanoyl-L-lysine + [Fe-S] cluster scaffold protein carrying a [4Fe-4S]2+ cluster + 2 S-Adenosyl-L-methionine + 2 Reduced [2Fe-2S] ferredoxin + 8 H+ <=> Enzyme N6-(dihydrolipoyl)lysine + [Fe-S] cluster scaffold protein + 2 Hydrogen sulfide + 4 Fe2+ + 2 L-Methionine + 2 5'-Deoxyadenosine + 2 Oxidized [2Fe-2S] ferredoxin (R12423, EC 2.8.1.8). Catalysed by lipoyl synthase: lipA (AA637_09195), lipA2 (AA637_12265).
(3) From the substrate of step 1: Octanoyl-[acp] <=> [Glycine cleavage system H]-N6-octanoyl-L-lysine. Octanoyl-[acp] + Glycine cleavage system H <=> [Glycine cleavage system H]-N6-octanoyl-L-lysine + Acyl-carrier protein (R12428, EC 2.3.1.181). Catalysed by lipoyl(octanoyl) transferase: lipB.
(4) [Glycine cleavage system H]-N6-octanoyl-L-lysine <=> Dihydrolipoylprotein. [Glycine cleavage system H]-N6-octanoyl-L-lysine + [Fe-S] cluster scaffold protein carrying a [4Fe-4S]2+ cluster + 2 S-Adenosyl-L-methionine + 2 Reduced [2Fe-2S] ferredoxin + 8 H+ <=> Dihydrolipoylprotein + [Fe-S] cluster scaffold protein + 2 Hydrogen sulfide + 4 Fe2+ + 2 L-Methionine + 2 5'-Deoxyadenosine + 2 Oxidized [2Fe-2S] ferredoxin (R12424, EC 2.8.1.8). Catalysed by lipoyl synthase: lipA, lipA2.

Reaction sequence 32:
(1) Lycopene <=> gamma-Carotene (R05341, EC 5.5.1.19). Catalysed by lycopene cyclase CruA: cruA (AA637_01080); lycopene cyclase CruP: cruP (AA637_11195).
(2) gamma-Carotene <=> beta-Carotene (R03824, EC 5.5.1.19). Catalysed by lycopene cyclase CruA: cruA; lycopene cyclase CruP: cruP.
(3) beta-Carotene => beta-Cryptoxanthin. beta-Carotene + 2 Reduced ferredoxin + H+ + Oxygen <=> beta-Cryptoxanthin + 2 Oxidized ferredoxin + H2O (R07558, EC 1.14.13.-). Catalysed by beta-carotene hydroxylase: crtR (AA637_02270).
(4) beta-Cryptoxanthin => Zeaxanthin. beta-Cryptoxanthin + 2 Reduced ferredoxin + H+ + Oxygen <=> Zeaxanthin + 2 Oxidized ferredoxin + H2O (R07559, EC 1.14.13.-). Catalysed by beta-carotene hydroxylase: crtR.

Reaction sequence 33:
(1) Dimethylallyl diphosphate + Isopentenyl diphosphate <=> Geranyl diphosphate. Dimethylallyl diphosphate + Isopentenyl diphosphate <=> Diphosphate + Geranyl diphosphate (R01658, EC 2.5.1.1). Catalysed by geranylgeranyl diphosphate synthase, type II: ggpS (AA637_12465).
(2) Geranyl diphosphate + Isopentenyl diphosphate <=> trans,trans-Farnesyl diphosphate. Geranyl diphosphate + Isopentenyl diphosphate <=> Diphosphate + trans,trans-Farnesyl diphosphate (R02003, EC 2.5.1.10). Catalysed by geranylgeranyl diphosphate synthase, type II: ggpS.
(3) trans,trans-Farnesyl diphosphate + Isopentenyl diphosphate <=> Geranylgeranyl diphosphate. trans,trans-Farnesyl diphosphate + Isopentenyl diphosphate <=> Diphosphate + Geranylgeranyl diphosphate (R02061, EC 2.5.1.29). Catalysed by geranylgeranyl diphosphate synthase, type II: ggpS.

Reaction sequence 34:
(1) L-Glutamate <=> L-Glutamyl 5-phosphate. ATP + L-Glutamate <=> ADP + L-Glutamyl 5-phosphate (R00239, EC 2.7.2.11). Catalysed by glutamate 5-kinase: proB (AA637_10055).
(2) L-Glutamyl 5-phosphate <=> L-Glutamate 5-semialdehyde. L-Glutamate 5-semialdehyde + Orthophosphate + NADP+ <=> L-Glutamyl 5-phosphate + NADPH + H+ (R03313, EC 1.2.1.41). Catalysed by glutamate-5-semialdehyde dehydrogenase: proA (AA637_05480), proA-2 (AA637_06675).
(3) L-Glutamate 5-semialdehyde <=> (S)-1-Pyrroline-5-carboxylate. L-Glutamate 5-semialdehyde <=> (S)-1-Pyrroline-5-carboxylate + H2O (R03314). Non-enzymatic.
(4) (S)-1-Pyrroline-5-carboxylate <=> L-Proline. L-Proline + NADP+ <=> (S)-1-Pyrroline-5-carboxylate + NADPH + H+ (R01251, EC 1.5.1.2). Catalysed by pyrroline-5-carboxylate reductase: proC (AA637_02345).

Reaction sequence 35:
(1) D-Glucose 1-phosphate <=> UDP-glucose. Reaction R00289 (AA637_00935), as in step 1 of reaction sequence 30.
(2) UDP-glucose <=> UDP-6-sulfoquinovose. UDP-glucose + Sulfite <=> UDP-6-sulfoquinovose + H2O (R05775, EC 3.13.1.1). Catalysed by UDP-sulfoquinovose synthase: sqdB (AA637_13670).
(3) UDP-6-sulfoquinovose + 1,2-Diacyl-sn-glycerol <=> Sulfoquinovosyldiacylglycerol. UDP-6-sulfoquinovose + 1,2-Diacyl-sn-glycerol <=> Sulfoquinovosyldiacylglycerol + UDP (R06867). Catalysed by sulfoquinovosyltransferase: AA637_13210.

Reaction sequence 36:
(1) D-Fructose 6-phosphate <=> D-Mannose 6-phosphate. D-Mannose 6-phosphate <=> D-Fructose 6-phosphate (R00772, EC 5.3.1.8). Catalysed by mannose-6-phosphate isomerase: manA (AA637_01070), AA637_13195.
(2) D-Mannose 6-phosphate <=> D-Mannose 1-phosphate (R01818, EC 5.4.2.8). Catalysed by mannose-1-phosphate guanylyltransferase / phosphomannomutase: AA637_09150.
(3) D-Mannose 1-phosphate <=> GDP-mannose. GTP + D-Mannose 1-phosphate <=> Diphosphate + GDP-mannose (R00885, EC 2.7.7.13). Catalysed by mannose-1-phosphate guanylyltransferase: manC (AA637_12255); mannose-1-phosphate guanylyltransferase / phosphomannomutase: AA637_09150.

The pathway described above: Metabolic pathways - Cyanobacterium sp. HL-69
KEGG pathway cyl01100
